ThominisUnknown (maureencarey/paradigm): Glycerophospholipid metabolism
Organism: an organism or community that the file does not name
29 reactions and 10 genes.
The model file names no subsystems; reactions are grouped by the subsystem or pathway that their identifiers have in BiGG, VMH, KEGG or MetaCyc, so a group may be only a fragment of its pathway.

reaction | equation | compartment | EC | gene rule | PMID
DASYN161: CDP-diacylglycerol synthetase (n-C16:1) | CTP + H+ + 1,2-dihexadec-9-enoyl-sn-glycerol 3-phosphate → CDP-1,2-dihexadec-9-enoylglycerol + Diphosphate | cytosol | 2.7.7.41 | THOM_2447-t26_1-p1 | -
PSD120: Phosphatidylserine decarboxylase (n-C12:0) | H+ + Phosphatidylserine (didodecanoyl, n-C12:0) → CO2 + Phosphatidylethanolamine (didodecanoyl, n-C12:0) | cytosol | 4.1.1.65 | THOM_1381-t26_1-p1 | -
PSD160: Phosphatidylserine decarboxylase (n-C16:0) | H+ + Phosphatidylserine (dihexadecanoyl, n-C16:0) → CO2 + Phosphatidylethanolamine (dihexadecanoyl, n-C16:0) | cytosol | 4.1.1.65 | THOM_1381-t26_1-p1 | -
CDPDAGS1819Z160: CDP-diacylglycerol synthetase (18:1(9Z)/16:0) | CTP + 3 H+ + 1-(9Z)-octadecenoyl,2-hexadecanoyl-sn-glycerol 3-phosphate → CDP-1-(11Z)-octadecenoyl,2-hexadecanoyl-sn-glycerol + Diphosphate | cytosol | - | THOM_2447-t26_1-p1 | -
LPLPS1AGPE180: Lysophospholipase (18:0) | 1-Acyl-sn-glycero-3-phosphoethanolamine (n-C18:0) + H2O → Sn-Glycero-3-phosphoethanolamine + H+ + Octadecanoate (n-C18:0) | cytosol | - | THOM_3034-t26_1-p1 | -
GPDDA2: Glycerophosphodiester phosphodiesterase (Glycerophosphoethanolamine) | Sn-Glycero-3-phosphoethanolamine + H2O → Ethanolamine + Glycerol 3-phosphate + H+ | cytosol | 3.1.4.46, 3.1.4.2 | THOM_2152-t26_1-p1 | -
ETHAK: Ethanolamine kinase | ATP + Ethanolamine → ADP + Ethanolamine phosphate + H+ | cytosol | 2.7.1.82 | THOM_2774-t26_1-p1 | -
PETHCT: Phosphoethanolamine cytidyltransferase | CTP + Ethanolamine phosphate + H+ → CDPethanolamine + Diphosphate | cytosol | 2.7.7.14 | THOM_3150-t26_1-p1 | -
ETHAPT1801819Z: CDP-ethanolamine: diacylglycerol ethanolamine phosphotransferase (18:0/18:1(9Z)) | 1,2-Diacyl-sn-glycerol (1-octadecanoyl,2-(9Z)-octadecenoyl, 18:0/18:1(9Z)) + CDPethanolamine → CMP + H+ + Phosphatidylethanolamine (18:0/18:1(9Z)) | cytosol | - | THOM_2194-t26_1-p1 | -
ETHAPT18111Z1819Z: CDP-ethanolamine: diacylglycerol ethanolamine phosphotransferase (18:1(11Z)/18:1(9Z)) | 1,2-Diacyl-sn-glycerol (1-(11Z)-octadecenoyl,2-(9Z)-octadecenoyl, 18:1(11Z)/18:1(9Z)) + CDPethanolamine → CMP + H+ + Phosphatidylethanolamine (18:1(11Z)/18:1(9Z)) | cytosol | - | THOM_2194-t26_1-p1 | -
ETHAPT1819Z1819Z: CDP-ethanolamine: diacylglycerol ethanolamine phosphotransferase (18:1(9Z)/18:1(9Z)) | 1,2-Diacyl-sn-glycerol (1,2-di-(9Z)-octadecenoyl, 18:1(9Z)/18:1(9Z)) + CDPethanolamine → CMP + H+ + Phosphatidylethanolamine (18:1(9Z)/18:1(9Z)) | cytosol | - | THOM_2194-t26_1-p1 | -
G3PD4: Glycerol 3 phosphate dehydrogenase  menaquinone 7 | Glycerol 3-phosphate + Menaquinone 7 → Dihydroxyacetone phosphate + Menaquinol 7 | cytosol | - | THOM_1639-t26_1-p1 | -
G3PD1ir: Glycerol 3 phosphate dehydrogenase  NAD | Dihydroxyacetone phosphate + H+ + NADH → Glycerol 3-phosphate + NAD+ | cytosol | 1.1.1.94, 1.1.1.8 | THOM_1344-t26_1-p1 | -
LPLPS1AGPE1819Z: Lysophospholipase (18:1(9Z)) | 1-Acyl-sn-glycero-3-phosphoethanolamine (18:1(9Z)) + H2O → Sn-Glycero-3-phosphoethanolamine + H+ + Octadecenoate (18:1(9Z)) | cytosol | - | THOM_3034-t26_1-p1 | -
DASYN120: CDP-diacylglycerol synthetase (n-C12:0) | CTP + H+ + 1,2-didodecanoyl-sn-glycerol 3-phosphate → CDP-1,2-didodecanoylglycerol + Diphosphate | cytosol | 2.7.7.41 | THOM_2447-t26_1-p1 | -
DASYN141: CDP-diacylglycerol synthetase (n-C14:1) | CTP + H+ + 1,2-ditetradec-7-enoyl-sn-glycerol 3-phosphate → CDP-1,2-ditetradec-7-enoylglycerol + Diphosphate | cytosol | 2.7.7.41 | THOM_2447-t26_1-p1 | -
DASYN160: CDP-diacylglycerol synthetase (n-C16:0) | CTP + H+ + 1,2-dihexadecanoyl-sn-glycerol 3-phosphate → CDP-1,2-dihexadecanoylglycerol + Diphosphate | cytosol | 2.7.7.41 | THOM_2447-t26_1-p1 | -
PSD140: Phosphatidylserine decarboxylase (n-C14:0) | H+ + Phosphatidylserine (ditetradecanoyl, n-C14:0) → CO2 + Phosphatidylethanolamine (ditetradecanoyl, n-C14:0) | cytosol | - | THOM_1381-t26_1-p1 | -
PSD161: Phosphatidylserine decarboxylase (n-C16:1) | H+ + Phosphatidylserine (dihexadec-9-enoyl, n-C16:1) → CO2 + Phosphatidylethanolamine (dihexadec-9enoyl, n-C16:1) | cytosol | 4.1.1.65 | THOM_1381-t26_1-p1 | -
DASYN140: CDP-diacylglycerol synthetase (n-C14:0) | CTP + H+ + 1,2-ditetradecanoyl-sn-glycerol 3-phosphate → CDP-1,2-ditetradecanoylglycerol + Diphosphate | cytosol | 2.7.7.41 | THOM_2447-t26_1-p1 | -
PSD181: Phosphatidylserine decarboxylase (n-C18:1) | H+ + Phosphatidylserine (dioctadec-11-enoyl, n-C18:1) → CO2 + Phosphatidylethanolamine (dioctadec-11-enoyl, n-C18:1) | cytosol | 4.1.1.65 | THOM_1381-t26_1-p1 | -
CHLPCTD: Choline phosphate cytididyltransferase | Choline phosphate + CTP + H+ → CDPcholine + Diphosphate | cytosol | 2.7.7.15 | THOM_0476-t26_1-p1 | -
CDPDAGS18111Z160: CDP-diacylglycerol synthetase (18:1(11Z)/16:0) | CTP + 3 H+ + 1-(11Z)-octadecenoyl,2-hexadecanoyl-sn-glycerol 3-phosphate → CDP-1-(9Z)-octadecenoyl,2-hexadecanoyl-sn-glycerol + Diphosphate | cytosol | - | THOM_2447-t26_1-p1 | -
LPLPS1AGPE18111Z: Lysophospholipase (18:1(11Z)) | 1-Acyl-sn-glycero-3-phosphoethanolamine (18:1(11Z)) + H2O → Sn-Glycero-3-phosphoethanolamine + H+ + Octadecenoate (n-C18:1) | cytosol | - | THOM_3034-t26_1-p1 | -
LPLPS1AGPE1829Z12Z: Lysophospholipase (18:2(9Z,12Z)) | 1-Acyl-sn-glycero-3-phosphoethanolamine (18:2(9Z,12Z)) + H2O → Sn-Glycero-3-phosphoethanolamine + H+ + Linoleic acid (all cis C18:2) n-6 | cytosol | - | THOM_3034-t26_1-p1 | -
DASYN180: CDP-diacylglycerol synthetase (n-C18:0) | CTP + H+ + 1,2-dioctadecanoyl-sn-glycerol 3-phosphate → CDP-1,2-dioctadecanoylglycerol + Diphosphate | cytosol | 2.7.7.41 | THOM_2447-t26_1-p1 | -
DASYN181: CDP-diacylglycerol synthetase (n-C18:1) | CTP + H+ + 1,2-dioctadec-11-enoyl-sn-glycerol 3-phosphate → CDP-1,2-dioctadec-11-enoylglycerol + Diphosphate | cytosol | 2.7.7.41 | THOM_2447-t26_1-p1 | -
GPDDA1: Glycerophosphodiester phosphodiesterase (Glycerophosphocholine) | Sn-Glycero-3-phosphocholine + H2O → Choline + Glycerol 3-phosphate + H+ | cytosol | 3.1.4.46, 3.1.4.2 | THOM_2152-t26_1-p1 | -
PSD180: Phosphatidylserine decarboxylase (n-C18:0) | H+ + Phosphatidylserine (dioctadecanoyl, n-C18:0) → CO2 + Phosphatidylethanolamine (dioctadecanoyl, n-C18:0) | cytosol | 4.1.1.65 | THOM_1381-t26_1-p1 | -